Phenylalanine, tyrosine and tryptophan biosynthesis in Saccharomyces cerevisiae S288C
Subsystem of OptFlux repository model yeast_7.6, a genome-scale metabolic model of Saccharomyces cerevisiae S288C. It holds 15 reactions and 11 genes.
The model file names no subsystems; reactions are grouped by the subsystem or pathway that their identifiers have in BiGG, VMH, KEGG or MetaCyc, so a group may be only a fragment of its pathway.

- D-erythrose 4-phosphate + H2O + phosphoenolpyruvate → 7-phospho-2-dehydro-3-deoxy-D-arabino-heptonic acid + phosphate in the mitochondrion. 2-deoxy-D-arabino-heptulosonate 7-phosphate synthetase, encoded by ARO3.
- D-erythrose 4-phosphate + H2O + phosphoenolpyruvate → 7-phospho-2-dehydro-3-deoxy-D-arabino-heptonic acid + phosphate in the cytoplasm. 3-deoxy-D-arabino-heptulosonate 7-phosphate synthetase, encoded by ARO4 or ARO3. PMID 2880280.
- 7-phospho-2-dehydro-3-deoxy-D-arabino-heptonic acid → 3-dehydroquinate + phosphate in the cytoplasm. 3-dehydroquinate synthase, encoded by ARO1. PMID 6355828.
- 3-dehydroquinate → 3-dehydroshikimate + H2O in the cytoplasm. 3-dehydroquinate dehydratase, encoded by ARO1.
- 3-dehydroshikimate + H+ + NADPH → NADP(+) + shikimate in the cytoplasm. shikimate dehydrogenase, encoded by ARO1. PMID 6355828.
- NADP(+) + prephenate → 3-(4-hydroxyphenyl)pyruvate + carbon dioxide + NADPH in the cytoplasm. prephenate dehydrogenase (NADP), encoded by TYR1. PMID 2697638.
- ATP + shikimate → 3-phosphoshikimic acid + ADP + H+ in the cytoplasm. shikimate kinase, encoded by ARO1. PMID 6355828.
- 3-phosphoshikimic acid + phosphoenolpyruvate → 5-O-(1-carboxyvinyl)-3-phosphoshikimic acid + phosphate in the cytoplasm. 3-phosphoshikimate 1-carboxyvinyltransferase, encoded by ARO1. PMID 6355828.
- 5-O-(1-carboxyvinyl)-3-phosphoshikimic acid → chorismate + phosphate in the cytoplasm. chorismate synthase, encoded by ARO2. PMID 8971708.
- chorismate + L-glutamine → anthranilate + H+ + L-glutamate + pyruvate in the cytoplasm. anthranilate synthase, encoded by TRP2 and TRP3. PMID 8001582.
- anthranilate + PRPP → diphosphate + N-(5-phospho-beta-D-ribosyl)anthranilate in the cytoplasm. anthranilate phosphoribosyltransferase, encoded by TRP4.
- N-(5-phospho-beta-D-ribosyl)anthranilate → 1-(2-carboxyphenylamino)-1-deoxy-D-ribulose 5-phosphate in the cytoplasm. phosphoribosylanthranilate isomerase, encoded by TRP1. PMID 348687.
- 1-(2-carboxyphenylamino)-1-deoxy-D-ribulose 5-phosphate + H+ → 1-C-(indol-3-yl)glycerol 3-phosphate + carbon dioxide + H2O in the cytoplasm. indole-3-glycerol-phosphate synthase, encoded by TRP3. PMID 6323449.
- chorismate → prephenate in the cytoplasm. chorismate mutase, encoded by ARO7. PMID 3027508.
- H+ + prephenate → carbon dioxide + H2O + keto-phenylpyruvate in the cytoplasm. prephenate dehydratase, encoded by PHA2. PMID 7502583.

Genes: ARO3, ARO1, ARO4, TRP4, TRP2, TRP3, ARO7, ARO2, TRP1, PHA2, TYR1